One subsystem of Path2Models BMID000000142006, a genome-scale metabolic model of Bifidobacterium animalis subsp. lactis BLC1: 15 reactions and 13 genes.
The model assigns no subsystems; reactions are grouped by the KEGG pathway of their KEGG reaction, so a group may be only a fragment of its pathway. Arrows are two-way because the pipeline did not curate directions.

- D-fructofuranose 1,6-bisphosphate(4-) ⇌ D-glyceraldehyde 3-phosphate + glycerone phosphate in the intracellular. D-fructose-1,6-bisphosphate D-glyceraldehyde-3-phosphate-lyase (glycerone-phosphate-forming) (EC 4.1.2.13), encoded by BLC1_0119. KEGG R01068, R01070.
- sedoheptulose 7-phosphate(2-) + D-glyceraldehyde 3-phosphate ⇌ D-xylulose 5-phosphate(2-) + D-ribose 5-phosphate in the intracellular. Sedoheptulose-7-phosphate:D-glyceraldehyde-3-phosphate glycolaldehyde transferase (EC 2.2.1.1), encoded by BLC1_0801. KEGG R01641.
- H(+) + AMP + 5-phosphoribosyl diphosphate ⇌ ATP + D-ribose 5-phosphate in the intracellular. ATP:D-ribose-5-phosphate diphosphotransferase (EC 2.7.6.1), encoded by BLC1_0712 or BLC1_1450. KEGG R01049.
- H(+) + ADP + D-ribose 5-phosphate ⇌ ATP + beta-D-ribose in the intracellular. ATP:D-ribose 5-phosphotransferase (EC 2.7.1.15), encoded by BLC1_1451. KEGG R01051.
- D-ribulose 5-phosphate(2-) ⇌ D-ribose 5-phosphate in the intracellular. D-ribose-5-phosphate aldose-ketose-isomerase (EC 5.3.1.20, 5.3.1.6), encoded by BLC1_0402. KEGG R01056.
- alpha-D-ribose 1-phosphate(2-) ⇌ D-ribose 5-phosphate in the intracellular. D-Ribose 1,5-phosphomutase (EC 5.4.2.2, 5.4.2.7), encoded by BLC1_0407. KEGG R01057.
- D-xylulose 5-phosphate(2-) ⇌ D-ribulose 5-phosphate(2-) in the intracellular. D-Ribulose-5-phosphate 3-epimerase (EC 5.1.3.1), encoded by BLC1_0756. KEGG R01529.
- CO(2) + D-ribulose 5-phosphate(2-) + NADPH ⇌ 6-phosphonatooxy-D-gluconate + NADP(+) in the intracellular. 6-phospho-D-gluconate:NADP+ 2-oxidoreductase (decarboxylating) (EC 1.1.1.-, 1.1.1.44), encoded by BLC1_0997. KEGG R01528.
- H2O + 6-O-phosphono-D-glucono-1,5-lactone ⇌ H(+) + 6-phosphonatooxy-D-gluconate in the intracellular. 6-Phospho-D-glucono-1,5-lactone lactonohydrolase (EC 3.1.1.31), encoded by BLC1_0996. KEGG R02035.
- H(+) + 6-O-phosphono-D-glucono-1,5-lactone + NADPH ⇌ NADP(+) + beta-D-glucose 6-phosphate(2-) in the intracellular. D-glucose-6-phosphate:NADP+ 1-oxidoreductase (EC 1.1.1.49), encoded by BLC1_0994. KEGG R00835, R02736.
- alpha-D-glucose 6-phosphate(2-) ⇌ beta-D-glucose 6-phosphate(2-) in the intracellular. alpha-D-Glucose 6-phosphate ketol-isomerase (EC 5.1.3.15, 5.3.1.9), encoded by BLC1_0281. KEGG R02739.
- D-xylulose 5-phosphate(2-) + D-erythrose 4-phosphate(2-) ⇌ D-glyceraldehyde 3-phosphate + beta-D-fructofuranose 6-phosphate(2-) in the intracellular. D-Fructose 6-phosphate:D-glyceraldehyde-3-phosphate glycolaldehyde transferase (EC 2.2.1.1), encoded by BLC1_0801. KEGG R01067, R01830.
- D-erythrose 4-phosphate(2-) + beta-D-fructofuranose 6-phosphate(2-) ⇌ sedoheptulose 7-phosphate(2-) + D-glyceraldehyde 3-phosphate in the intracellular. sedoheptulose-7-phosphate:D-glyceraldehyde-3-phosphate glyceronetransferase (EC 2.2.1.2), encoded by BLC1_0802. KEGG R01827, R08575.
- beta-D-fructofuranose 6-phosphate(2-) ⇌ alpha-D-glucose 6-phosphate(2-) in the intracellular. alpha-D-Glucose 6-phosphate ketol-isomerase (EC 5.3.1.9), encoded by BLC1_0281. KEGG R02740.
- H(+) + 2-deoxy-D-ribofuranose 5-phosphate(2-) + ADP ⇌ ATP + Deoxyribose in the intracellular. R02750 (EC 2.7.1.15), encoded by BLC1_1451. KEGG R02750.

Genes: BLC1_0119, BLC1_0281, BLC1_1451, BLC1_0712, BLC1_1450, BLC1_0801, BLC1_0402, BLC1_0756, BLC1_0997, BLC1_0996, BLC1_0994, BLC1_0802, BLC1_0407

Subsystem: Pentose phosphate pathway